Path2Models BMID000000141481: Pyrimidine metabolism
Organism: Gardnerella vaginalis (strain ATCC 14019 / 317)
49 reactions and 61 genes.
The model assigns no subsystems; reactions are grouped by the KEGG pathway of their KEGG reaction, so a group may be only a fragment of its pathway. Arrows are two-way because the pipeline did not curate directions.

1. ATP:UMP phosphotransferase, EC 2.7.4.14, 2.7.4.22, 2.7.4.25, 2.7.4.4
   UDP + ADP <-> ATP + UMP(2-)  (intracellular)
   Genes: HMPREF0421_20809 or MetaCyc_GI3V_842_MONOMER

2. UMP:diphosphate phospho-alpha-D-ribosyltransferase, EC 2.4.2.9
   uracil + 5-phosphoribosyl diphosphate <-> diphosphate(3-) + UMP(2-)  (intracellular)
   Genes: HMPREF0421_20089 or MetaCyc_GI3V_90_MONOMER

3. Orotidine-5'-phosphate:diphosphate phospho-alpha-D-ribosyl-transferase, EC 2.4.2.10
   orotate + 5-phosphoribosyl diphosphate <-> diphosphate(3-) + orotidine 5'-phosphate(3-)  (intracellular)
   Genes: HMPREF0421_20753 or MetaCyc_GI3V_786_MONOMER

4. orotidine-5'-phosphate carboxy-lyase (UMP-forming), EC 4.1.1.23
   H(+) + orotidine 5'-phosphate(3-) <-> CO(2) + UMP(2-)  (intracellular)
   Genes: HMPREF0421_20750 or HMPREF0421_20759 or MetaCyc_GI3V_783_MONOMER or MetaCyc_GI3V_792_MONOMER

5. Uridine triphosphate pyrophosphohydrolase, EC 3.1.3.31, 3.1.4.1, 3.6.1.19, 3.6.1.23, 3.6.1.8, 3.6.1.9
   H(+) + diphosphate(3-) + UMP(2-) <-> UTP (3-) + H2O  (intracellular)
   Genes: HMPREF0421_20398

6. UTP:RNA uridylyltransferase, EC 2.7.7.48, 2.7.7.52, 2.7.7.6
   diphosphate(3-) + A 3'-phosphopolynucleotide <-> UTP (3-) + A 3'-phosphopolynucleotide  (intracellular)
   Genes: HMPREF0421_20761 or HMPREF0421_21208 or HMPREF0421_21209 or HMPREF0421_21258

7. polyribonucleotide:phosphate uridylyltransferase, EC 2.7.7.8
   UDP + A 3'-phosphopolynucleotide <-> A 3'-phosphopolynucleotide + phosphate  (intracellular)
   Genes: HMPREF0421_20335

8. CTP:RNA cytidylyltransferase (DNA-directed), EC 2.7.7.48, 2.7.7.6
   A 3'-phosphopolynucleotide + CTP(3-) <-> diphosphate(3-) + A 3'-phosphopolynucleotide  (intracellular)
   Genes: HMPREF0421_20761 or HMPREF0421_21208 or HMPREF0421_21209 or HMPREF0421_21258

9. polyribonucleotide:phosphate cytidylyltransferase, EC 2.7.7.8
   CDP + A 3'-phosphopolynucleotide <-> A 3'-phosphopolynucleotide + phosphate  (intracellular)
   Genes: HMPREF0421_20335

10. Deoxycytidine triphosphate:DNA deoxynucleotidyltransferase (DNA-directed), EC 2.7.7.7
   diphosphate(3-) + DNA <-> dCTP(3-) + DNA  (intracellular)
   Genes: HMPREF0421_20044 or HMPREF0421_20127 or HMPREF0421_20270 or HMPREF0421_20519 or HMPREF0421_20562 or HMPREF0421_20736 or HMPREF0421_20779 or HMPREF0421_21184

11. 2'-Deoxyuridine 5'-triphosphate:oxydized-thioredoxin 2'-oxidoreductase, EC 1.17.4.2
   thioredoxin + CTP(3-) <-> thioredoxin disulfide + H2O + dCTP(3-)  (intracellular)
   Genes: HMPREF0421_20425

12. dCTP aminohydrolase, EC 3.5.4.13, 3.5.4.14
   H(+) + H2O + dCTP(3-) <-> NH4(+) + dUTP(3-)  (intracellular)
   Genes: HMPREF0421_20194 or MetaCyc_GI3V_201_MONOMER

13. 2'-Deoxyuridine 5'-triphosphate:oxydized-thioredoxin 2'-oxidoreductase, EC 1.17.4.2
   thioredoxin disulfide + H2O + dUTP(3-) <-> UTP (3-) + thioredoxin  (intracellular)
   Genes: HMPREF0421_20425

14. 2'-Deoxyuridine 5'-diphosphate:oxidized-thioredoxin 2'-oxidoreductase, EC 1.17.4.1
   thioredoxin + UDP <-> thioredoxin disulfide + H2O + dUDP  (intracellular)
   Genes: HMPREF0421_21332 or HMPREF0421_21333 or MetaCyc_GI3V_1384_MONOMER or MetaCyc_GI3V_1385_MONOMER

15. ATP:dUMP phosphotransferase, EC 2.7.4.14, 2.7.4.22, 2.7.4.25, 2.7.4.4, 2.7.4.9, 2.7.4.-
   dUDP + ADP <-> dUMP + ATP  (intracellular)
   Genes: HMPREF0421_20269

16. dUTP nucleotidohydrolase, EC 3.6.1.19, 3.6.1.23
   H2O + dUTP(3-) <-> H(+) + diphosphate(3-) + dUMP  (intracellular)
   Genes: HMPREF0421_20624 or HMPREF0421_20398 or MetaCyc_GI3V_650_MONOMER

17. 5,10-Methylenetetrahydrofolate:dUMP C-methyltransferase, EC 2.1.1.45
   (6R)-5,10-methylenetetrahydrofolate + dUMP <-> dTMP + dihydrofolate(2-)  (intracellular)
   Genes: HMPREF0421_20547 or MetaCyc_GI3V_568_MONOMER or MetaCyc_GI3V_1336_MONOMER

18. ATP:dTMP phosphotransferase, EC 2.7.4.12, 2.7.4.9
   dTDP + ADP <-> dTMP + ATP  (intracellular)
   Genes: HMPREF0421_20269 or MetaCyc_GI3V_279_MONOMER

19. ATP:thymidine 5'-phosphotransferase, EC 2.7.1.21
   H(+) + dTMP + ADP <-> ATP + thymidine  (intracellular)

20. thymidine:phosphate deoxy-alpha-D-ribosyltransferase, EC 2.4.2.2, 2.4.2.4
   thymidine + phosphate <-> thymine + 2-deoxy-alpha-D-ribose 1-phosphate(2-)  (intracellular)

21. deoxythymidine triphosphate:DNA deoxynucleotidyltransferase (DNA-directed), EC 2.7.7.7
   diphosphate(3-) + DNA <-> dTTP(3-) + DNA  (intracellular)
   Genes: HMPREF0421_20044 or HMPREF0421_20127 or HMPREF0421_20270 or HMPREF0421_20519 or HMPREF0421_20562 or HMPREF0421_20736 or HMPREF0421_20779 or HMPREF0421_21184

22. ATP:dTDP phosphotransferase, EC 2.7.4.6
   H(+) + dTDP + ATP <-> dTTP(3-) + ADP  (intracellular)

23. ATP:dUDP phosphotransferase, EC 2.7.4.6
   H(+) + ATP + dUDP <-> dUTP(3-) + ADP  (intracellular)

24. NADPH:oxidized-thioredoxin oxidoreductase, EC 1.6.4.5, 1.8.1.9
   H(+) + thioredoxin disulfide + NADPH <-> thioredoxin + NADP(+)  (intracellular)
   Genes: HMPREF0421_20118 or MetaCyc_GI3V_121_MONOMER or MetaCyc_GI3V_430_MONOMER

25. 2'-Deoxycytidine diphosphate:oxidized-thioredoxin 2'-oxidoreductase, EC 1.17.4.1
   thioredoxin + CDP <-> thioredoxin disulfide + H2O + dCDP  (intracellular)
   Genes: HMPREF0421_21332 or HMPREF0421_21333 or MetaCyc_GI3V_1383_MONOMER

26. ATP:dCDP phosphotransferase, EC 2.7.4.6
   H(+) + ATP + dCDP <-> dCTP(3-) + ADP  (intracellular)

27. CTP aminohydrolase, EC 3.5.4.13
   H(+) + H2O + CTP(3-) <-> UTP (3-) + NH4(+)  (intracellular)
   Genes: HMPREF0421_20194

28. UTP:ammonia ligase (ADP-forming), EC 6.3.4.2
   2 H(+) + CTP(3-) + ADP + phosphate <-> UTP (3-) + NH4(+) + ATP  (intracellular)
   Genes: HMPREF0421_21084

29. Cytidine aminohydrolase, EC 3.5.4.5
   H(+) + H2O + cytidine <-> NH4(+) + uridine  (intracellular)

30. Cytosine aminohydrolase, EC 3.5.4.1
   H(+) + H2O + cytosine <-> NH4(+) + uracil  (intracellular)
   Genes: MetaCyc_GI3V_203_MONOMER

31. Uridine:phosphate alpha-D-ribosyltransferase, EC 2.4.2.2, 2.4.2.3
   uridine + phosphate <-> uracil + alpha-D-ribose 1-phosphate(2-)  (intracellular)

32. uracil hydro-lyase (adding D-ribose 5-phosphate;pseudouridine-5'-phosphate-forming), EC 3.2.-.-, 4.2.1.70
   H2O + pseudouridine 5'-phosphate(2-) <-> uracil + D-ribose 5-phosphate  (intracellular)
   Genes: MetaCyc_GI3V_359_MONOMER

33. GTP:uridine 5'-phosphotransferase, EC 2.7.1.48
   H(+) + uridine + GTP <-> H(+) + GDP(2-) + UMP(2-)  (intracellular)

34. GTP:cytidine 5'-phosphotransferase, EC 2.7.1.-, 2.7.1.48
   H(+) + cytidine + GTP <-> H(+) + GDP(2-) + CMP  (intracellular)

35. ATP:uridine 5'-phosphotransferase, EC 2.7.1.48
   H(+) + ADP + UMP(2-) <-> uridine + ATP  (intracellular)

36. UTP:L-glutamine amido-ligase (ADP-forming), EC 6.3.4.2
   2 H(+) + CTP(3-) + ADP + L-glutamate + phosphate <-> UTP (3-) + H2O + ATP + L-glutamine zwitterion  (intracellular)
   Genes: HMPREF0421_21084 or MetaCyc_GI3V_1123_MONOMER

37. hydrogen-carbonate:L-glutamine amido-ligase (ADP-forming, carbamate-phosphorylating), EC 6.3.5.5
   H2O + 2 ATP + L-glutamine zwitterion + bicarbonate <-> 2 H(+) + carbamoyl phosphate(2-) + 2 ADP + L-glutamate + phosphate  (intracellular)
   Genes: HMPREF0421_20757 or HMPREF0421_20758 or MetaCyc_GI3V_790_MONOMER or MetaCyc_GI3V_791_MONOMER

38. carbamoyl-phosphate:L-aspartate carbamoyltransferase, EC 2.1.3.2
   H(+) + N-carbamoyl-L-aspartate(2-) + phosphate <-> carbamoyl phosphate(2-) + L-aspartate(1-)  (intracellular)
   Genes: HMPREF0421_20748 or MetaCyc_GI3V_781_MONOMER

39. ATP:UDP phosphotransferase, EC 2.7.4.6
   H(+) + UDP + ATP <-> UTP (3-) + ADP  (intracellular)

40. UTP phosphohydrolase, EC 3.1.3.31, 3.1.3.8, 3.6.1.15, 3.6.1.28, 3.6.1.3, 3.6.1.39, 3.6.1.5, 3.6.1.6, 3.6.1.9, 3.6.3.44, 3.6.4.1, 3.6.4.12, 3.6.4.13, 3.6.4.2, 3.6.4.8, 3.6.4.9
   H(+) + H(+) + UDP + phosphate <-> UTP (3-) + H2O  (intracellular)

41. (S)-dihydroorotate:fumarate oxidoreductase, EC 1.3.98.1
   orotate + succinate(2-) <-> (S)-dihydroorotate + fumarate(2-)  (intracellular)
   Genes: HMPREF0421_20395 or HMPREF0421_20752 or MetaCyc_GI3V_784_MONOMER or MetaCyc_GI3V_409_MONOMER or MetaCyc_GI3V_785_MONOMER

42. (S)-dihydroorotate amidohydrolase, EC 3.5.2.3
   H2O + (S)-dihydroorotate <-> H(+) + N-carbamoyl-L-aspartate(2-)  (intracellular)
   Genes: HMPREF0421_20749 or MetaCyc_GI3V_782_MONOMER

43. (S)-dihydroorotate:quinone oxidoreductase, EC 1.3.5.2
   orotate + a quinol <-> a quinone + (S)-dihydroorotate  (intracellular)
   Genes: HMPREF0421_20395 or HMPREF0421_20752

44. (S)-dihydroorotate:NAD+ oxidoreductase, EC 1.3.1.14, 1.3.3.2, 1.3.99.11
   H(+) + NADH(2-) + orotate <-> (S)-dihydroorotate + NAD(+)  (intracellular)
   Genes: HMPREF0421_20395 or HMPREF0421_20752 or MetaCyc_GI3V_784_MONOMER

45. ATP:pseudouridine 5'-phosphotransferase, EC 2.7.1.83
   H(+) + pseudouridine 5'-phosphate(2-) + ADP <-> ATP + pseudouridine  (intracellular)
   Genes: HMPREF0421_21148 or MetaCyc_GI3V_1188_MONOMER

46. ATP:cytidine 5'-phosphotransferase, EC 2.7.1.-, 2.7.1.48, 2.7.1.76
   H(+) + CMP + ADP <-> ATP + cytidine  (intracellular)

47. ATP:CDP phosphotransferase, EC 2.7.4.3, 2.7.4.6
   H(+) + CDP + ATP <-> CTP(3-) + ADP  (intracellular)

48. CTP phosphohydrolase, EC 3.1.3.2, 3.1.3.8, 3.1.4.16, 3.1.4.37, 3.6.1.15, 3.6.1.28, 3.6.1.3, 3.6.1.5, 3.6.1.6, 3.6.1.9, 3.6.3.44, 3.6.4.1, 3.6.4.12, 3.6.4.13, 3.6.4.2, 3.6.4.8, 3.6.4.9
   H2O + CTP(3-) <-> H(+) + CDP + phosphate  (intracellular)

49. ATP:CMP phosphotransferase, EC 2.7.4.14, 2.7.4.25, 2.7.4.3
   CDP + ADP <-> ATP + CMP  (intracellular)

Genes: HMPREF0421_21332, HMPREF0421_21333, MetaCyc_GI3V_1384_MONOMER, MetaCyc_GI3V_1385_MONOMER, HMPREF0421_20809, MetaCyc_GI3V_842_MONOMER, HMPREF0421_20757, HMPREF0421_20758, MetaCyc_GI3V_790_MONOMER, MetaCyc_GI3V_791_MONOMER, HMPREF0421_20748, MetaCyc_GI3V_781_MONOMER, HMPREF0421_20749, MetaCyc_GI3V_782_MONOMER, HMPREF0421_20395, HMPREF0421_20752, MetaCyc_GI3V_784_MONOMER, MetaCyc_GI3V_409_MONOMER, MetaCyc_GI3V_785_MONOMER, HMPREF0421_20753, MetaCyc_GI3V_786_MONOMER, HMPREF0421_20335, HMPREF0421_20761, HMPREF0421_21208, HMPREF0421_21209, HMPREF0421_21258, HMPREF0421_20194, HMPREF0421_21084, MetaCyc_GI3V_1123_MONOMER, HMPREF0421_20089, MetaCyc_GI3V_90_MONOMER, HMPREF0421_20118, MetaCyc_GI3V_121_MONOMER, MetaCyc_GI3V_430_MONOMER, HMPREF0421_20425, MetaCyc_GI3V_1383_MONOMER, MetaCyc_GI3V_201_MONOMER, HMPREF0421_20044, HMPREF0421_20127, HMPREF0421_20270, HMPREF0421_20519, HMPREF0421_20562, HMPREF0421_20736, HMPREF0421_20779, HMPREF0421_21184, HMPREF0421_20624, HMPREF0421_20398, MetaCyc_GI3V_650_MONOMER, HMPREF0421_20269, HMPREF0421_20547, MetaCyc_GI3V_568_MONOMER, MetaCyc_GI3V_1336_MONOMER, MetaCyc_GI3V_279_MONOMER, HMPREF0421_21148, MetaCyc_GI3V_1188_MONOMER, HMPREF0421_20750, HMPREF0421_20759, MetaCyc_GI3V_783_MONOMER, MetaCyc_GI3V_792_MONOMER, MetaCyc_GI3V_359_MONOMER, MetaCyc_GI3V_203_MONOMER